CL_bin_1_pep (JianfengLiu1/Biohydrogen_GEMs_iMeta): Oxidative Phosphorylation
Organism: an organism or community that the file does not name
17 reactions and 15 genes.
The model file names no subsystems; reactions are grouped by the subsystem or pathway that their identifiers have in BiGG, VMH, KEGG or MetaCyc, so a group may be only a fragment of its pathway.

reaction | equation | compartment | EC | gene rule | PMID
ATPS4rpp: ATP synthase (four protons for one ATP) (periplasm) | ADP [cytosol] + 4 H+ [periplasm] + Phosphate [cytosol] ⇌ ATP [cytosol] + H2O [cytosol] + 3 H+ [cytosol] | several | 3.6.3.14 | CL_bin_1_GM000321 and CL_bin_1_GM000771 | -
CA2abc: Calcium transport via ABC system | ATP [cytosol] + Calcium [extracellular space] + H2O [cytosol] → ADP [cytosol] + Calcium [cytosol] + H+ [cytosol] + Phosphate [cytosol] | several | 3.6.3.8 | CL_bin_1_GM000904 | -
CYTBD: Cytochrome oxidase bd (ubiquinol-8: 2 protons) | 2 H+ [cytosol] + 0.5 O2 [cytosol] + Ubiquinol-8 [cytosol] → H2O [cytosol] + 2 H+ [extracellular space] + Ubiquinone-8 [cytosol] | several | - | (CL_bin_1_GM000395 and CL_bin_1_GM000396) or (CL_bin_1_GM000395 and CL_bin_1_GM000396 and CL_bin_1_GM000400 and CL_bin_1_GM000401) | -
CYTBDpp: Cytochrome oxidase bd (ubiquinol-8: 2 protons) (periplasm) | 2 H+ [cytosol] + 0.5 O2 [cytosol] + Ubiquinol-8 [cytosol] → H2O [cytosol] + 2 H+ [periplasm] + Ubiquinone-8 [cytosol] | several | - | CL_bin_1_GM000400 or (CL_bin_1_GM000400 and CL_bin_1_GM000401) | -
CYTBO3_4pp: Cytochrome oxidase bo3 (ubiquinol-8: 4 protons) (periplasm) | 4 H+ [cytosol] + 0.5 O2 [cytosol] + Ubiquinol-8 [cytosol] → H2O [cytosol] + 4 H+ [periplasm] + Ubiquinone-8 [cytosol] | several | - | (CL_bin_1_GM000395 and CL_bin_1_GM000396) or (CL_bin_1_GM000395 and CL_bin_1_GM000396 and CL_bin_1_GM000397) | -
NADH16pp: NADH dehydrogenase (ubiquinone-8 & 3 protons) (periplasm) | 4 H+ [cytosol] + NADH [cytosol] + Ubiquinone-8 [cytosol] → 3 H+ [periplasm] + NAD+ [cytosol] + Ubiquinol-8 [cytosol] | several | 1.6.5.3 | CL_bin_1_GM001231 | -
NADH5: NADH dehydrogenase (ubiquinone-8 ) | H+ + NADH + Ubiquinone-8 → NAD+ + Ubiquinol-8 | cytosol | - | CL_bin_1_GM000930 or CL_bin_1_GM001221 or (CL_bin_1_GM001228 and CL_bin_1_GM001231) | -
PPK: Polyphosphate kinase | ATP + Phosphate → ADP + Diphosphate | cytosol | - | CL_bin_1_GM001517 or CL_bin_1_GM002454 | -
PPK2: Polyphosphate kinase | ATP + Diphosphate → ADP + Inorganic triphosphate | cytosol | - | CL_bin_1_GM001517 or CL_bin_1_GM002454 | -
TRDR: Thioredoxin reductase (NADPH) | H+ + NADPH + Oxidized thioredoxin → NADP+ + Reduced thioredoxin | cytosol | 1.6.4.5, 1.8.1.9 | CL_bin_1_GM001855 | -
CYTBD2pp: Cytochrome oxidase bd (menaquinol-8: 2 protons) (periplasm) | 2 H+ [cytosol] + Menaquinol 8 [cytosol] + 0.5 O2 [cytosol] → H2O [cytosol] + 2 H+ [periplasm] + Menaquinone 8 [cytosol] | several | - | CL_bin_1_GM000400 or (CL_bin_1_GM000400 and CL_bin_1_GM000401) | -
NADH10: NADH dehydrogenase (menaquinone-8 & 0 protons) | H+ + Menaquinone 8 + NADH → Menaquinol 8 + NAD+ | cytosol | - | CL_bin_1_GM001228 or (CL_bin_1_GM001228 and CL_bin_1_GM001231) | -
QMO3: Quinol monooxygenase (menaquinol 8) | Menaquinol 8 + 2 O2 → 2 H+ + Menaquinone 8 + 2 Superoxide anion | cytosol | - | - | -
NADH17pp: NADH dehydrogenase (menaquinone-8 & 3 protons) (periplasm) | 4 H+ [cytosol] + Menaquinone 8 [cytosol] + NADH [cytosol] → 3 H+ [periplasm] + Menaquinol 8 [cytosol] + NAD+ [cytosol] | several | 1.6.5.3 | CL_bin_1_GM001231 | -
NADH18pp: NADH dehydrogenase (demethylmenaquinone-8 & 3 protons) (periplasm) | 2-Demethylmenaquinone 8 [cytosol] + 4 H+ [cytosol] + NADH [cytosol] → 2-Demethylmenaquinol 8 [cytosol] + 3 H+ [periplasm] + NAD+ [cytosol] | several | 1.6.5.3 | CL_bin_1_GM001231 | -
TETDHpp2: Tetrathionate Dehydrogenase Demethylmenaquinol 8 periplasm | 2-Demethylmenaquinol 8 [cytosol] + Tetrathionate [periplasm] → 2-Demethylmenaquinone 8 [cytosol] + 2 H+ [periplasm] + 2 Thiosulfate [periplasm] | several | - | - | -
NADH9: NADH dehydrogenase (demethylmenaquinone-8 & 0 protons) | 2-Demethylmenaquinone 8 + H+ + NADH → 2-Demethylmenaquinol 8 + NAD+ | cytosol | - | CL_bin_1_GM001228 or (CL_bin_1_GM001228 and CL_bin_1_GM001231) | -